# Biosynthesis of various plant secondary metabolites - Archaeoglobus fulgidus DSM 4304
KEGG pathway afu00999
Organism: Archaeoglobus fulgidus DSM 4304 (Prokaryotes > Archaea > Methanobacteriota > Archaeoglobus)
Projected from a reference pathway through KEGG orthologs, so not all of it need apply to this organism.
Class: Metabolism > Biosynthesis of other secondary metabolites

Reactions
* L-Methionine => S-Adenosyl-L-methionine. Orthophosphate + Diphosphate + S-Adenosyl-L-methionine <=> ATP + L-Methionine + H2O (R00177, EC 2.5.1.6). Catalysed by S-adenosylmethionine synthetase: AF_0050.
* 3-Dehydroshikimate => 3,5-Dehydroshikimate. 3-Dehydroshikimate + NADP+ <=> 3,5-Dehydroshikimate + NADPH + H+ (R12885, EC 1.1.1.25). Catalysed by shikimate dehydrogenase: AF_2327.
